One subsystem of AGORA2 Escherichia coli HS, a genome-scale metabolic model of Escherichia coli HS, version 2.01: 29 reactions and 33 genes.

1. 4-amino-4-deoxychorismate synthase, EC 2.6.1.85
   chorismate + L-glutamine → 4-amino-4-deoxychorismate + L-glutamate  (cytosol)
   Genes: 331112.6.1863_22.peg or 331112.6.3462_21.peg

2. 4-aminobenzoate synthase, EC 4.1.3.38
   4-amino-4-deoxychorismate → 4-Aminobenzoate + H+ + Pyruvate  (cytosol)
   Genes: 331112.6.1184.peg

3. dihydropteroate synthase, EC 2.5.1.15
   2-Amino-4-hydroxy-6-hydroxymethyl-7,8-dihydropteridine + 4-Aminobenzoate → Dihydropteroate + H2O  (cytosol)
   Genes: (ECHS_RS16605 or WP_000764731.1) or WP_000445249.1

4. dihydrofolate synthase, EC 6.3.2.12
   ATP + Dihydropteroate + L-glutamate → ADP + 7,8-Dihydrofolate + H+ + phosphate  (cytosol)
   Genes: 331112.6.2417_11_19.peg

5. dihydrofolate reductase, EC 1.5.1.3
   7,8-Dihydrofolate + NADP+ ⇌ Folate + NADPH  (cytosol)
   Genes: ECHS_RS08345 or (ECHS_RS00260 or WP_000624375.1)

6. Dihydrofolate Reductase, EC 1.5.1.3
   7,8-Dihydrofolate + H+ + NADPH ⇌ NADP+ + 5,6,7,8-Tetrahydrofolate  (cytosol)
   Genes: 331112.6.53_12.peg

7. 5-Formyltetrahydrofolate:L-glutamate N-formiminotransferase
   5-formyltetrahydrofolate(2-) + L-glutamate ⇌ H+ + N-Formyl-L-glutamate + 5,6,7,8-Tetrahydrofolate  (cytosol)
   Genes: ECHS_RS17140 or WP_000004473.1

8. TetrahydrofolateL-glutamate gamma-ligase (ADP-forming), EC 6.3.2.17
   ATP + L-glutamate + 5,6,7,8-Tetrahydrofolate → ADP + H+ + phosphate + Tetrahydrofolyl-[Glu](2)  (cytosol)
   Genes: 331112.6.2417_11_19.peg

9. Glutamate formiminotransferase (EC 2.1.2.5) @ Glutamate formyltransferase
   5-Formiminotetrahydrofolate + L-glutamate ⇌ N-Formimidoyl-L-glutamate + H+ + 5,6,7,8-Tetrahydrofolate  (cytosol)
   Genes: ECHS_RS17140 or WP_000004473.1

10. Glycine Cleavage System, EC 2.1.2.10
   Glycine + NAD+ + 5,6,7,8-Tetrahydrofolate → CO2 + 5,10-Methylenetetrahydrofolate + NADH + Ammonium  (cytosol)
   Genes: ECHS_RS13020 or WP_001028630.1

11. methylenetetrahydrofolate reductase NADPH2, EC 1.5.1.20
   5-Methyltetrahydrofolate + NADP+ ⇌ 2 H+ + 5,10-Methylenetetrahydrofolate + NADPH  (cytosol)
   Genes: WP_000007523.1 or ECHS_RS20535

12. Methylenetetrahydrofolate Dehydrogenase (NADP), EC 1.5.1.5
   5,10-Methylenetetrahydrofolate + NADP+ ⇌ 5,10-Methenyltetrahydrofolate + NADPH  (cytosol)
   Genes: ECHS_RS02965 and ECHS_RS02965

13. aminomethyltransferase
   5-formyltetrahydrofolate(2-) + H+ ⇌ H2O + 5,10-Methenyltetrahydrofolate  (cytosol)
   Genes: ECHS_RS13020 or WP_001028630.1

14. Methenyltetrahydrofolate Cyclohydrolase, EC 3.5.4.9
   H2O + 5,10-Methenyltetrahydrofolate ⇌ 10-Formyltetrahydrofolate + H+  (cytosol)
   Genes: ECHS_RS02965 and ECHS_RS02965

15. Folylpolyglutamate Synthetase (10Fthf), EC 6.3.2.17
   10-Formyltetrahydrofolate + ATP + 4 L-glutamate → 10-formyltetrahydrofolate-[Glu](5) + ADP + 3 H2O + H+ + phosphate  (cytosol)
   Genes: ECHS_RS12200 and ECHS_RS12200

16. formyltetrahydrofolate deformylase, EC 3.5.1.10
   10-Formyltetrahydrofolate + H2O → Formate + H+ + 5,6,7,8-Tetrahydrofolate  (cytosol)
   Genes: WP_000555849.1 or ECHS_RS06600

17. rxn03005
   N2-Formyl-N1-(5-phospho-D-ribosyl)glycinamide + 2 H+ + 5,6,7,8-Tetrahydrofolate ⇌ N1-(5-Phospho-D-ribosyl)glycinamide + H2O + 5,10-Methenyltetrahydrofolate  (cytosol)
   Genes: ECHS_RS13020 or WP_001028630.1

18. dihydropteroate synthase, EC 2.5.1.15
   2-Amino-4-hydroxy-6-hydroxymethyl-7,8-dihydropteridine diphosphate + 4-Aminobenzoate → Dihydropteroate + Diphosphate  (cytosol)
   Genes: 331112.6.3287.peg

19. alkaline phosphatase (Dihydroneopterin), EC 3.1.3.1
   7,8-dihydroneopterin 3-triphosphate(4-) + 3 H2O → Dihydroneopterin + 2 H+ + 3 phosphate  (cytosol)
   Genes: WP_001446395.1 or WP_001180887.1 or ECHS_RS02245

20. dihydroneopterin aldolase, EC 4.1.2.25
   Dihydroneopterin → 2-Amino-4-hydroxy-6-hydroxymethyl-7,8-dihydropteridine + glycolaldehyde  (cytosol)
   Genes: 331112.6.3161_7.peg

21. 2-amino-4-hydroxy-6-hydroxymethyldihydropteridine diphosphokinase, EC 2.7.6.3
   2-Amino-4-hydroxy-6-hydroxymethyl-7,8-dihydropteridine + ATP → 2-Amino-4-hydroxy-6-hydroxymethyl-7,8-dihydropteridine diphosphate + AMP + H+  (cytosol)
   Genes: 331112.6.147.peg

22. Meso-diaminopimelate D-dehydrogenase, EC 1.4.1.16
   meso-2,6-Diaminoheptanedioate + H2O + NADP+ ⇌ H+ + L-2-Amino-6-oxopimelate + NADPH + Ammonium  (cytosol)
   Genes: 331112.6.2915.peg

23. Dihydroneopterin triphosphate pyrophosphatase, EC 3.6.1.-
   7,8-dihydroneopterin 3-triphosphate(4-) + H2O → Dihydroneopterin monophosphate + H+ + Diphosphate  (cytosol)

24. Dihydroneopterin monophosphate dephosphorylase, EC 3.6.1.-
   Dihydroneopterin monophosphate + H2O → Dihydroneopterin + phosphate  (cytosol)

25. 5-Formethyltetrahydrofolate Cyclo-Ligase, EC 6.3.3.2
   5-formyltetrahydrofolate(2-) + ATP → ADP + 5,10-Methenyltetrahydrofolate + phosphate  (cytosol)
   Genes: ECHS_RS15155 or WP_000192742.1

26. GTP 7, 8-8, 9-Dihydrolase, EC 3.5.4.16
   GTP + H2O → Formamidopyrimidine nucleoside triphosphate  (cytosol)
   Genes: ECHS_RS11350 or (WP_001065726.1 or ECHS_RS19095)

27. Formamidopyrimidine Nucleoside Triphosphate 7, 8-8, 9-Dihydrolase, EC 3.5.4.16
   Formamidopyrimidine nucleoside triphosphate + H2O → 2,5-Diaminopyrimidine nucleoside triphosphate + Formate + H+  (cytosol)
   Genes: ECHS_RS11350 or (ECHS_RS19095 or WP_001065726.1)

28. GTP 7, 8-8, 9-Dihydrolase, EC 3.5.4.16
   2,5-Diaminopyrimidine nucleoside triphosphate → 2,5-Diamino-6-(5-triphosphoryl-3,4-trihydroxy-2-oxopentyl)- amino-4-oxopyrimidine  (cytosol)
   Genes: ECHS_RS11350 or (ECHS_RS19095 or WP_001065726.1)

29. 2-Amino-4-Hydroxy-6- (Erythro-1, 2, 3-Trihydroxypropyl) Dihydropteridine Triphosphate 7, 8-8, 9-Dihydrolase, EC 3.5.4.16
   7,8-dihydroneopterin 3-triphosphate(4-) + H2O → 2,5-Diamino-6-(5-triphosphoryl-3,4-trihydroxy-2-oxopentyl)- amino-4-oxopyrimidine  (cytosol)
   Genes: ECHS_RS11350 or (WP_001065726.1 or ECHS_RS19095)

Subsystem: Folate metabolism